RNA polymerase - Acidipropionibacterium acidipropionici CGMCC 1.2230
KEGG pathway aaci03020
Organism: Acidipropionibacterium acidipropionici CGMCC 1.2230 (Prokaryotes > Bacteria > Actinomycetota > Acidipropionibacterium)
Derived from the reference map by orthology, which does not show that the pathway is active here.
Class: Genetic Information Processing > Transcription

Genes:
ASQ49_09075: DNA-directed RNA polymerase subunit beta [K03043; EC 2.7.7.6]
ASQ49_09080: DNA-directed RNA polymerase subunit beta' [K03046; EC 2.7.7.6]
ASQ49_09355: DNA-directed RNA polymerase subunit alpha [K03040; EC 2.7.7.6]
ASQ49_12720: DNA-directed RNA polymerase subunit omega [K03060; EC 2.7.7.6]
